One subsystem of Model Exported from COBRA Toolbox (emilpaulitz/PCM), a genome-scale metabolic model of Arabidopsis thaliana: 6 reactions and 9 genes.

reaction | equation | compartment | EC | gene rule | PMID
L-aspartate:oxygen oxidoreductase | O2, oxygen + Aspartate => Hydrogen peroxide + iminoaspartate | chloroplast | 1.4.3.16 | - | -
Quinolinate synthase | Dihydroxyacetone phosphate + iminoaspartate => 2 H2O, water + Orthophosphate + H+, proton + quinolinate | chloroplast | 2.5.1.72 | LOC110916544 | -
deamido-NAD+:L-glutamine amido-ligase (AMP-forming) | H2O, water + Adenosine 5-triphosphate + Glutamine + Deamino-NAD+ => NAD+ + Diphosphate, Pyrophosphate + Adenosine 5-monophosphate + Glutamate + H+, proton | chloroplast | 6.3.5.1 | Potri.003G143700 or Potri.001G087400 | -
quinolinic acid phosphoribosyltransferase | 2 H+, proton + 5-Phosphoribosyl 1-pyrophosphate + quinolinate => CO2, carbon dioxide + Diphosphate, Pyrophosphate + Nicotinic acid ribonucleotide | chloroplast | 2.4.2.19 | LOC110912366 or lcl_NC_035444.2_prot_XP_022012758.1_2682 or lcl_NC_035444.2_prot_XP_022012759.1_2683 | -
ATP:nicotinamide-nucleotide adenylyltransferase | Adenosine 5-triphosphate + H+, proton + Nicotinic acid ribonucleotide => Diphosphate, Pyrophosphate + Deamino-NAD+ | chloroplast | 2.7.7.1, 2.7.7.18 | Potri.005G032300 or Potri.013G021900 or Potri.T047200 | -
deamido-NAD+:ammonia ligase (AMP-forming) | Adenosine 5-triphosphate + Ammonia + Deamino-NAD+ => NAD+ + Diphosphate, Pyrophosphate + Adenosine 5-monophosphate + H+, proton | chloroplast | 6.3.1.5, 6.3.5.1 | unknown gene | -

Subsystem: MetaCyc:NAD de novo biosynthesis I